SRR9205770.asm1 (Gibbons-Lab/2021_microbiome_course_data): Glycine and Serine Metabolism
Organism: an organism or community that the file does not name
13 reactions and 16 genes.
The model file names no subsystems; reactions are grouped by the subsystem or pathway that their identifiers have in BiGG, VMH, KEGG or MetaCyc, so a group may be only a fragment of its pathway.

reaction | equation | compartment | EC | gene rule | PMID
(S)-alpha-hydroxyglutarate dehydrogenase | (S)-2-Hydroxyglutarate + NAD+ <=> 2-Oxoglutarate + H+ + NADH | cytosol | 1.1.1.272, 1.1.1.399 | k141_67_299 | -
D-serine dehydrogenase | NADP+ + D-Serine <=> 2-Aminomalonate semialdehyde + H+ + NADPH | cytosol | - | k141_114_86 | -
L-serine dehydrogenase | NADP+ + L-Serine <=> 2-Aminomalonate semialdehyde + H+ + NADPH | cytosol | 1.1.1.276 | k141_114_86 | -
Homoserine dehydrogenase  NADH   irreversible | L-Aspartate 4-semialdehyde + H+ + NADH => L-Homoserine + NAD+ | cytosol | 1.1.1.3 | k141_17_107 | -
Phosphoglycerate dehydrogenase | 3-Phospho-D-glycerate + NAD+ => 3-Phosphohydroxypyruvate + H+ + NADH | cytosol | 1.1.1.95 | k141_114_163 or k141_38_54 or k141_67_299 or k141_92_21 or (k141_114_163 and k141_67_299) | -
Phosphoserine transaminase | 3-Phosphohydroxypyruvate + L-Glutamate => 2-Oxoglutarate + O-Phospho-L-serine | cytosol | 2.6.1.52 | k141_110_22 or k141_38_55 | -
Phosphoserine phosphatase (L-serine) | H2O + O-Phospho-L-serine => Phosphate + L-Serine | cytosol | 3.1.3.3 | k141_105_308 | -
Glycine hydroxymethyltransferase, reversible | L-Serine + 5,6,7,8-Tetrahydrofolate <=> Glycine + H2O + 5,10-Methylenetetrahydrofolate | cytosol | 2.1.2.1 | k141_105_204 | -
Glycine C-acetyltransferase | Acetyl-CoA + Glycine <=> L-2-Amino-3-oxobutanoate + CoA | cytosol | 2.3.1.29, 2.3.1.37 | k141_44_74 | -
L-serine deaminase | L-Serine => Ammonium + Pyruvate | cytosol | 4.3.1.15, 4.3.1.17, 4.3.1.19 | k141_85_163 | -
Phospho-L-serine phosphatase (periplasmic) | H2O + O-Phospho-L-serine => Phosphate + L-Serine | periplasm | 3.1.3.3 | k141_50_88 | -
D-serine deaminase | D-Serine => Ammonium + Pyruvate | cytosol | 4.3.1.18 | k141_85_163 | -
L-threonine dehydrogenase | NAD+ + L-Threonine => L-2-Amino-3-oxobutanoate + H+ + NADH | cytosol | 1.1.1.103 | k141_44_75 or k141_50_168 or k141_85_295 | -

Genes: k141_67_299, k141_114_86, k141_105_204, k141_44_74, k141_17_107, k141_114_163, k141_38_54, k141_92_21, k141_110_22, k141_38_55, k141_105_308, k141_50_88, k141_85_163, k141_44_75, k141_50_168, k141_85_295